One subsystem of Lactobacillus reuteri strain 121 (Tjmoutinho/Lactobacillus), a genome-scale metabolic model of Limosilactobacillus reuteri: 12 reactions and 14 genes.
The model file names no subsystems; reactions are grouped by the subsystem or pathway that their identifiers have in BiGG, VMH, KEGG or MetaCyc, so a group may be only a fragment of its pathway.

reaction | equation | compartment | EC | gene rule | PMID
ATP:L-aspartate 4-phosphotransferase | ATP + L-Aspartate <-> ADP + 4-Phospho-L-aspartate | cytosol | 2.7.2.4 | 1598_._276_._peg_._937 | -
L-Aspartate-4-semialdehyde:NADP+ oxidoreductase (phosphorylating) | NADPH + H+ + 4-Phospho-L-aspartate -> NADP + Phosphate + L-Aspartate4-semialdehyde | cytosol | 1.2.1.11 | 1598_._276_._peg_._930 or 1598_._276_._peg_._930 | -
ATP:(R)-glycerate 3-phosphotransferase | ATP + Glycerate <-> ADP + H+ + 3-Phosphoglycerate | cytosol | 2.7.1.31 | 1598_._276_._peg_._927 | -
rxn12191 | NADP + Choline <-> NADPH + H+ + Betaine aldehyde | cytosol | 1.1.1.-, 1.1.1.1 | 1598_._276_._peg_._1272 or 1598_._276_._peg_._2047 or 1598_._276_._peg_._2086 | -
choline dehydrogenase | NAD + Choline <-> NADH + H+ + Betaine aldehyde | cytosol | 1.1.1.1 | 1598_._276_._peg_._1272 or 1598_._276_._peg_._2047 or 1598_._276_._peg_._2086 | -
L-cystathionine cysteine-lyase (deaminating; 2-oxobutanoate-forming) | H2O + Cystathionine -> NH3 + L-Cysteine + 2-Oxobutyrate | cytosol | 4.4.1.1 | 1598_._276_._peg_._1305 | -
L-serine hydro-lyase (adding hydrogen sulfide, L-cysteine-forming) | L-Serine + H+ + H2S <-> H2O + L-Cysteine | cytosol | 4.2.1.22 | 1598_._276_._peg_._2021 | -
L-threonine acetaldehyde-lyase (glycine-forming) | Glycine + Acetaldehyde -> L-Threonine | cytosol | 4.1.2.5 | - | -
L-serine ammonia-lyase | L-Serine -> NH3 + Pyruvate | cytosol | 4.2.1.13, 4.3.1.17, 4.3.1.19 | 1598_._276_._peg_._444 and 1598_._276_._peg_._445 | -
5,10-Methylenetetrahydrofolate:glycine hydroxymethyltransferase | H2O + Glycine + 5-10-Methylenetetrahydrofolate <-> L-Serine + Tetrahydrofolate | cytosol | 2.1.2.1 | 1598_._276_._peg_._1106 | -
L-serine hydro-lyase [adding 1-C-(indol-3-yl)glycerol 3-phosphate; L-tryptophan and glyceraldehyde-3-phosphate-forming] | L-Serine + Indoleglycerol phosphate -> H2O + L-Tryptophan + Glyceraldehyde3-phosphate | cytosol | 4.2.1.20 | 1598_._276_._peg_._1883 | -
S-aminomethyldihydrolipoylprotein:(6S)-tetrahydrofolate aminomethyltransferase (ammonia-forming) | Tetrahydrofolate + S-Aminomethyldihydrolipoylprotein -> NH3 + 5-10-Methylenetetrahydrofolate + Dihydrolipolprotein | cytosol | 2.1.2.10 | 1598_._276_._peg_._84 or 1598_._276_._peg_._1476 | -

Genes: 1598_._276_._peg_._444, 1598_._276_._peg_._445, 1598_._276_._peg_._937, 1598_._276_._peg_._927, 1598_._276_._peg_._1106, 1598_._276_._peg_._930, 1598_._276_._peg_._1272, 1598_._276_._peg_._2047, 1598_._276_._peg_._2086, 1598_._276_._peg_._2021, 1598_._276_._peg_._84, 1598_._276_._peg_._1476, 1598_._276_._peg_._1305, 1598_._276_._peg_._1883

Subsystem: Glycine, serine and threonine metabolism